Flavonoid, isoflavonoid, and polyphenol metabolism in Actinobacillus pleuropneumoniae serovar 10 str D13039
Subsystem of AGORA2 Actinobacillus pleuropneumoniae serovar 10 str D13039, a genome-scale metabolic model of Actinobacillus pleuropneumoniae serovar 10 str D13039, version 2.01. It holds 21 reactions and 16 genes.

- S-Adenosyl-L-methionine + zymosterol <-> S-Adenosyl-L-homocysteine + Fecosterol + H+ in the cytosol. S-Adenosyl-L-methionine:zymosterol C-methyltransferase, encoded by APPSER10_RS00710 or WP_005606830.1.
- S-Adenosyl-L-methionine + Cycloartenol <-> 24-Methylenecycloartanol + S-Adenosyl-L-homocysteine + H+ in the cytosol. S-Adenosyl-L-methionine: Cycloartenol Methyltransferase, encoded by APPSER10_RS00710 or WP_005606830.1.
- Protein N6,N6-dimethyl-L-lysine + S-Adenosyl-L-methionine <-> Protein N6,N6,N6-trimethyl-L-lysine + S-Adenosyl-L-homocysteine in the cytosol. S-Adenosyl-L-methionine:cytochrome-c-L-lysine N6-methyltransferase, encoded by APPSER10_RS01550.
- S-Adenosyl-L-methionine + Calmodulin L-lysine <-> S-Adenosyl-L-homocysteine + Calmodulin N6-methyl-L-lysine + H+ in the cytosol. S-Adenosyl-L-methionine:calmodulin-L-lysine N6-methyltransferase, encoded by APPSER10_RS01550.
- Deoxylimonate + H2O <-> Deoxylimononic acid D-ring-lactone + H+ in the cytosol. Deoxylimonate A-ring-lactonohydrolase, encoded by APPSER10_RS05435.
- Caffeoyl-CoA + Pelargonidin 3,5-di-beta-D-glucoside <-> CoA + H+ + Pelargonidin 3-glucoside 5-caffeoylglucoside in the cytosol. hydroxycinnamoyl-CoA:anthocyanidin 3,5-diglucoside 5-O-glucoside-6-O-hydroxycinnamoyltransferase, encoded by APPSER10_RS02965.
- Caffeoyl-CoA + Delphinidin 3,5-diglucoside <-> CoA + Delphinidin 3-glucoside 5-caffoyl-glucoside + H+ in the cytosol. hydroxycinnamoyl-CoA:anthocyanidin 3,5-diglucoside 5-O-glucoside-6-O-hydroxycinnamoyltransferase, encoded by APPSER10_RS02965.
- 4-coumaroyl-CoA(4-) + Pelargonidin 3,5-di-beta-D-glucoside <-> Pelargonidin 3-O-beta-D-glucoside 5-O-(6-coumaroyl-beta-D-glucoside) + CoA in the cytosol. hydroxycinnamoyl-CoA:anthocyanidin 3,5-diglucoside 5-O-glucoside-6-O-hydroxycinnamoyltransferase, encoded by APPSER10_RS02965.
- 4-coumaroyl-CoA(4-) + Delphinidin 3,5-diglucoside <-> Delphinidin 3-O-beta-D-glucoside 5-O-(6-coumaroyl-beta-D-glucoside) + CoA in the cytosol. hydroxycinnamoyl-CoA:anthocyanidin 3,5-diglucoside 5-O-glucoside-6-O-hydroxycinnamoyltransferase, encoded by APPSER10_RS02965.
- Caffeoyl-CoA + Cyanin <-> Cyanidin 3-glucoside 5-caffeoylglucoside + CoA + H+ in the cytosol. hydroxycinnamoyl-CoA:anthocyanidin 3,5-diglucoside 5-O-glucoside-6-O-hydroxycinnamoyltransferase, encoded by APPSER10_RS02965.
- 4-coumaroyl-CoA(4-) + Cyanin <-> Cyanidin 3-O-beta-D-glucoside 5-O-(6-coumaroyl-beta-D-glucoside) + CoA in the cytosol. hydroxycinnamoyl-CoA:anthocyanidin 3,5-diglucoside 5-O-glucoside-6-O-hydroxycinnamoyltransferase, encoded by APPSER10_RS02965.
- anthranilate + Malonyl-CoA <-> CoA + N-Malonylanthranilate in the cytosol. Malonyl-CoA:anthranilate N-malonyltransferase, encoded by APPSER10_RS09695 or dapD.
- NAD+ + (R)-Mandelate <-> Benzoylformate + H+ + NADH in the cytosol. (R)-mandelate:NAD+ 2-oxidoreductase, encoded by APPSER10_RS06215 or WP_005611109.1 or APPSER10_RS00160 or DRF63_RS06660.
- O2 + Quercetin <-> 2-Protocatechoylphloroglucinolcarboxylate + carbon monoxide in the cytosol. quercetin:oxygen 2,3-oxidoreductase (decyclizing), encoded by DRF63_RS08160.
- H2O + NAD+ + (R)-(+)-Citronellal <-> Citronellate + 2 H+ + NADH in the cytosol. (R)-(+)-Citronellal:NAD+ Oxidoreductase, encoded by APPSER10_RS06215 or DRF63_RS06660 or APPSER10_RS00160 or WP_005611109.1.
- H2O + NAD+ + (S)-3,7-Dimethyloct-6-enal <-> Citronellate + 2 H+ + NADH in the cytosol. (S)-(-)-Citronellal:NAD+ Oxidoreductase, encoded by APPSER10_RS06215 or APPSER10_RS00160 or WP_005611109.1 or DRF63_RS06660.
- trans-Cinnamate + UDPglucose <-> trans-Cinnamoyl beta-D-glucoside + UDP in the cytosol. UDPglucose:trans-cinnamate beta-D-glucosyltransferase, encoded by WP_005602224.1.
- NADP+ + Thiomorpholine 3-carboxylate <-> 3,4-Dehydrothiomorpholine-3-carboxylate + H+ + NADPH in the cytosol. thiomorpholine-3-carboxylate:NADP+ 5,6-oxidoreductase, encoded by WP_005602917.1.
- NAD+ + Thiomorpholine 3-carboxylate <-> 3,4-Dehydrothiomorpholine-3-carboxylate + H+ + NADH in the cytosol. thiomorpholine-3-carboxylate:NAD+ 5,6-oxidoreductase, encoded by WP_005602917.1.
- Violaxanthin <-> Neoxanthin in the cytosol. violaxanthin-neoxanthin isomerase (epoxide-opening), encoded by APPSER10_RS04310 or DRF63_RS01190.
- 9-cis-Neoxanthin <-> 9-cis-Violaxanthin in the cytosol. violaxanthin-neoxanthin isomerase (epoxide-opening), encoded by DRF63_RS01190 or APPSER10_RS04310.

Genes: APPSER10_RS00710, WP_005606830.1, APPSER10_RS01550, APPSER10_RS05435, APPSER10_RS02965, APPSER10_RS09695, dapD, APPSER10_RS06215, WP_005611109.1, APPSER10_RS00160, DRF63_RS06660, DRF63_RS08160, WP_005602224.1, WP_005602917.1, APPSER10_RS04310, DRF63_RS01190